Urea cycle in Lactobacillus johnsonii NCC 533
Subsystem of AGORA 1.03 Lactobacillus johnsonii NCC 533, a genome-scale metabolic model of Lactobacillus johnsonii NCC 533. It holds 4 reactions and 1 gene.

- L-argininium(1+) + H2O → Ornithine + Urea in the cytosol. Arginase (EC 3.5.3.1), no gene assigned.
- H+ + Ornithine → CO2 + Putrescine in the cytosol. Ornithine Decarboxylase (EC 4.1.1.17), encoded by 257314.11.peg.1884.
- S-Adenosylmethioninamine + Putrescine → 5-Methylthioadenosine + H+ + Spermidine in the cytosol. Spermidine Synthase (EC 2.5.1.16), no gene assigned.
- L-Glutamate 5-semialdehyde → 1-Pyrroline-5-carboxylate + H2O + H+ in the cytosol. L-Glutamate 5-Semialdehyde Dehydratase (Spontaneous), no gene assigned.